One subsystem of CFT073 (PaulineGHG/aucomana), a genome-scale metabolic model of an organism or community that the file does not name: 3 reactions and 4 genes.

- H+ + adenine + H2O → ammonium + hypoxanthine in the cytosol. Probable adenine deaminase, encoded by c4589.
- hypoxanthine + 5-phospho-α-D-ribose 1-diphosphate → IMP + diphosphate in the cytosol. Hypoxanthine phosphoribosyltransferase, encoded by (c0154) or (c0384).
- adenine + 5-phospho-α-D-ribose 1-diphosphate → AMP + diphosphate in the cytosol. Adenine phosphoribosyltransferase, encoded by c0588.

Genes: c4589, c0588, c0154, c0384

Subsystem: adenine salvage